# Porphyrin metabolism - Halomonas sp. FeN2
KEGG pathway hafn00860
Organism: Halomonas sp. FeN2 (Prokaryotes > Bacteria > other Gammaproteobacteria > Halomonas)
Projected from a reference pathway through KEGG orthologs, so not all of it need apply to this organism.
Only part of this genome's gene assignments is listed here.
Class: Metabolism > Metabolism of cofactors and vitamins

Heme biosynthesis, plants and bacteria, glutamate => heme (module M00121, complete in this genome):
1. L-Glutamate => L-Glutamyl-tRNA(Glu). tRNA(Glu) + L-Glutamate + ATP <=> L-Glutamyl-tRNA(Glu) + Diphosphate + AMP (R05578, EC 6.1.1.17). Catalysed by glutamyl-tRNA synthetase: KF947_17970.
2. L-Glutamyl-tRNA(Glu) => (S)-4-Amino-5-oxopentanoate. L-Glutamyl-tRNA(Glu) + NADPH + H+ <=> (S)-4-Amino-5-oxopentanoate + tRNA(Glu) + NADP+ (R04109, EC 1.2.1.70). Catalysed by glutamyl-tRNA reductase: KF947_04345.
3. (S)-4-Amino-5-oxopentanoate => 5-Aminolevulinate. 5-Aminolevulinate <=> (S)-4-Amino-5-oxopentanoate (R02272, EC 5.4.3.8). Catalysed by glutamate-1-semialdehyde 2,1-aminomutase: hemL (KF947_11505).
4. 5-Aminolevulinate => Porphobilinogen. 2 5-Aminolevulinate <=> Porphobilinogen + 2 H2O (R00036, EC 4.2.1.24). Catalysed by porphobilinogen synthase: hemB (KF947_06585).
5. Porphobilinogen => Hydroxymethylbilane. 4 Porphobilinogen + H2O <=> Hydroxymethylbilane + 4 Ammonia (R00084, EC 2.5.1.61). Catalysed by hydroxymethylbilane synthase: hemC (KF947_10500).
6. Hydroxymethylbilane => Uroporphyrinogen III. Hydroxymethylbilane <=> Uroporphyrinogen III + H2O (R03165, EC 4.2.1.75). Catalysed by uroporphyrinogen-III synthase: KF947_10505.
7. Uroporphyrinogen III => Coproporphyrinogen III. Uroporphyrinogen III <=> Coproporphyrinogen III + 4 CO2 (R03197, EC 4.1.1.37). Catalysed by uroporphyrinogen decarboxylase: hemE (KF947_09965).
8. Coproporphyrinogen III => Protoporphyrinogen IX. Coproporphyrinogen III + Oxygen <=> Protoporphyrinogen IX + 2 CO2 + 2 H2O (R03220, EC 1.3.3.3). Catalysed by coproporphyrinogen III oxidase: hemF (KF947_14860). Alternatively: Coproporphyrinogen III + 2 S-Adenosyl-L-methionine <=> Protoporphyrinogen IX + 2 CO2 + 2 L-Methionine + 2 5'-Deoxyadenosine (R06895, EC 1.3.98.3). Catalysed by oxygen-independent coproporphyrinogen III oxidase: hemN (KF947_01245), hemN (KF947_06290).
9. Protoporphyrinogen IX => Protoporphyrin. Reaction R03222 or R09489 or R12605.
10. Protoporphyrin => Heme. Protoporphyrin + Fe2+ <=> Heme + 2 H+ (R00310, EC 4.98.1.1). Catalysed by protoporphyrin/coproporphyrin ferrochelatase: KF947_03745.

Cobalamin biosynthesis, cobyrinate a,c-diamide => cobalamin (module M00122, complete in this genome):
1. Cob(II)yrinate a,c diamide => Adenosyl cobyrinate a,c diamide. 2 ATP + 2 Cob(II)yrinate a,c diamide + [Reduced NADPH---hemoprotein reductase] <=> 2 Triphosphate + 2 Adenosyl cobyrinate a,c diamide + [Oxidized NADPH---hemoprotein reductase] (R12184, EC 2.5.1.17). Catalysed by cob(I)alamin adenosyltransferase: cobO (KF947_02310), cobO (KF947_19760).
2. Adenosyl cobyrinate a,c diamide => Adenosyl cobyrinate hexaamide. Adenosyl cobyrinate a,c diamide + 4 L-Glutamine + 4 ATP + 4 H2O <=> Adenosyl cobyrinate hexaamide + 4 L-Glutamate + 4 Orthophosphate + 4 ADP (R05225, EC 6.3.5.10). Catalysed by adenosylcobyric acid synthase: KF947_02000.
3. Adenosyl cobyrinate hexaamide => Adenosyl cobinamide. ATP + Adenosyl cobyrinate hexaamide + (R)-1-Aminopropan-2-ol <=> ADP + Orthophosphate + Adenosyl cobinamide (R07302, EC 6.3.1.10). Catalysed by adenosylcobinamide-phosphate synthase: cobD (KF947_02405).
4. Adenosyl cobinamide => Adenosyl cobinamide phosphate. Adenosyl cobinamide + ATP <=> Adenosyl cobinamide phosphate + ADP (R05221, EC 2.7.1.156). Catalysed by adenosylcobinamide kinase / adenosylcobinamide-phosphate guanylyltransferase: KF947_02380, KF947_02395. Alternatively: Adenosyl cobinamide + GTP <=> Adenosyl cobinamide phosphate + GDP (R06558, EC 2.7.1.156). Catalysed by adenosylcobinamide kinase / adenosylcobinamide-phosphate guanylyltransferase: KF947_02380, KF947_02395.
* Alternative to steps 3-4: Adenosyl cobyrinate hexaamide => Adenosyl cobinamide phosphate. Adenosyl cobyrinate hexaamide + D-1-Aminopropan-2-ol O-phosphate + ATP <=> Adenosyl cobinamide phosphate + ADP + Orthophosphate (R06529, EC 6.3.1.10). Catalysed by adenosylcobinamide-phosphate synthase: cobD.
5. Adenosyl cobinamide phosphate => Adenosine-GDP-cobinamide. Adenosyl cobinamide phosphate + GTP <=> Adenosine-GDP-cobinamide + Diphosphate (R05222, EC 2.7.7.62). Catalysed by adenosylcobinamide kinase / adenosylcobinamide-phosphate guanylyltransferase: KF947_02380, KF947_02395.
6. New starting compound: Dimethylbenzimidazole => N1-(5-Phospho-alpha-D-ribosyl)-5,6-dimethylbenzimidazole. Nicotinate D-ribonucleotide + Dimethylbenzimidazole <=> Nicotinate + N1-(5-Phospho-alpha-D-ribosyl)-5,6-dimethylbenzimidazole + H+ (R04148, EC 2.4.2.21). Catalysed by nicotinate-nucleotide--dimethylbenzimidazole phosphoribosyltransferase: cobT (KF947_02410).
7. N1-(5-Phospho-alpha-D-ribosyl)-5,6-dimethylbenzimidazole => alpha-Ribazole. N1-(5-Phospho-alpha-D-ribosyl)-5,6-dimethylbenzimidazole + H2O <=> alpha-Ribazole + Orthophosphate (R04594, EC 3.1.3.73). Catalysed by alpha-ribazole phosphatase: KF947_02385, KF947_13065.
8. Adenosine-GDP-cobinamide + alpha-Ribazole => Cobamide coenzyme. Cobamide coenzyme + GMP <=> Adenosine-GDP-cobinamide + alpha-Ribazole (R05223, EC 2.7.8.26). Catalysed by adenosylcobinamide-GDP ribazoletransferase: cobS (KF947_02390).

Cobalamin biosynthesis, aerobic, uroporphyrinogen III => precorrin 2 => cobyrinate a,c-diamide (module M00925, partly present):
1. Uroporphyrinogen III => Precorrin 2. 2 S-Adenosyl-L-methionine + Uroporphyrinogen III <=> 2 S-Adenosyl-L-homocysteine + Precorrin 2 (R03194, EC 2.1.1.107). Catalysed by uroporphyrin-III C-methyltransferase: cobA (KF947_16715), cobA (KF947_21695); uroporphyrin-III C-methyltransferase: KF947_10510.
2. Precorrin 2 => Precorrin 3A. S-Adenosyl-L-methionine + Precorrin 2 <=> S-Adenosyl-L-homocysteine + Precorrin 3A + H+ (R03948, EC 2.1.1.130). Catalysed by precorrin-2/cobalt-factor-2 C20-methyltransferase: cobI (KF947_02280).
3. Precorrin 3A => Precorrin 3B. Precorrin 3A + Oxygen + NADH + H+ <=> Precorrin 3B + NAD+ + H2O (R05217, EC 1.14.13.83). Catalysed by precorrin-3B synthase: KF947_02290.
4. Precorrin 3B => Precorrin 4. S-Adenosyl-L-methionine + Precorrin 3B <=> S-Adenosyl-L-homocysteine + Precorrin 4 (R05180, EC 2.1.1.131). Catalysed by precorrin-3B C17-methyltransferase / cobalt-factor III methyltransferase: cobJ (KF947_02275).
5. Precorrin 4 => Precorrin 5. S-Adenosyl-L-methionine + Precorrin 4 <=> S-Adenosyl-L-homocysteine + Precorrin 5 (R05181, EC 2.1.1.133). Catalysed by precorrin-4/cobalt-precorrin-4 C11-methyltransferase: cobM (KF947_02255).
6. Precorrin 5 => Precorrin 6X. Precorrin 6X + Acetate + S-Adenosyl-L-homocysteine <=> Precorrin 5 + S-Adenosyl-L-methionine + H2O (R05219, EC 2.1.1.152). Catalysed by precorrin-6A synthase: cobF (KF947_02250).
7. Precorrin 6X => Precorrin 6Y. Precorrin 6Y + NADP+ <=> Precorrin 6X + NADPH + H+ (R05150, EC 1.3.1.54). Catalysed by precorrin-6A/cobalt-precorrin-6A reductase: KF947_02270.
8. Precorrin 6Y => Precorrin 8X. 2 S-Adenosyl-L-methionine + Precorrin 6Y <=> 2 S-Adenosyl-L-homocysteine + Precorrin 8X + CO2 (R05149, EC 2.1.1.132). Catalysed by precorrin-6B C5,15-methyltransferase / cobalt-precorrin-6B C5,C15-methyltransferase: cbiE (KF947_02265).
9. Precorrin 8X <=> Hydrogenobyrinate (R05177, EC 5.4.99.61). Catalysed by precorrin-8X/cobalt-precorrin-8 methylmutase: KF947_02285.
10. Hydrogenobyrinate => Hydrogenobyrinate a,c diamide. Hydrogenobyrinate + 2 L-Glutamine + 2 ATP + 2 H2O <=> Hydrogenobyrinate a,c diamide + 2 Orthophosphate + 2 L-Glutamate + 2 ADP (R05224, EC 6.3.5.9). Catalysed by cobyrinic acid a,c-diamide synthase: KF947_02305.
11. Hydrogenobyrinate a,c diamide => Cob(II)yrinate a,c diamide. Hydrogenobyrinate a,c diamide + Cobalt ion + ATP + H2O <=> Cob(II)yrinate a,c diamide + Orthophosphate + ADP + H+ (R05227, EC 6.6.1.2). Catalysed by cobaltochelatase CobN: cobN (KF947_02295).

Cobalamin biosynthesis, anaerobic, uroporphyrinogen III => sirohydrochlorin => cobyrinate a,c-diamide (module M00924, partly present):
1. Uroporphyrinogen III => Precorrin 2. Reaction R03194 (cobA, KF947_10510), as in step 1 of module M00925.
2. Precorrin 2 => Sirohydrochlorin. Reaction R03947.
3. Sirohydrochlorin => Cobalt-sirohydrochlorin. Reaction R05807.
4. Cobalt-sirohydrochlorin => Cobalt-factor III. Cobalt-sirohydrochlorin + S-Adenosyl-L-methionine <=> Cobalt-factor III + S-Adenosyl-L-homocysteine (R05808, EC 2.1.1.151). Catalysed by precorrin-2/cobalt-factor-2 C20-methyltransferase: cobI.
5. Cobalt-factor III => Cobalt-precorrin 4. S-Adenosyl-L-methionine + Cobalt-factor III + Reduced acceptor <=> S-Adenosyl-L-homocysteine + Cobalt-precorrin 4 + Acceptor (R11580, EC 2.1.1.272). Catalysed by precorrin-3B C17-methyltransferase / cobalt-factor III methyltransferase: cobJ.
6. Cobalt-precorrin 4 => Cobalt-precorrin 5A. Cobalt-precorrin 4 + S-Adenosyl-L-methionine <=> Cobalt-precorrin 5A + S-Adenosyl-L-homocysteine (R05810, EC 2.1.1.271). Catalysed by precorrin-4/cobalt-precorrin-4 C11-methyltransferase: cobM.
7. Cobalt-precorrin 5A => Cobalt-precorrin 5B. Cobalt-precorrin 5A + H2O <=> Cobalt-precorrin 5B + Acetaldehyde (R07772, EC 3.7.1.12). Catalysed by cobalt-precorrin 5A hydrolase: KF947_02260.
8. Cobalt-precorrin 5B => Cobalt-precorrin 6. Reaction R07773.
9. Cobalt-precorrin 6 => Cobalt-dihydro-precorrin 6. Cobalt-precorrin 6 + NADH + H+ <=> Cobalt-dihydro-precorrin 6 + NAD+ (R05812, EC 1.3.1.106). Catalysed by precorrin-6A/cobalt-precorrin-6A reductase: KF947_02270.
10. Cobalt-dihydro-precorrin 6 => Cobalt-precorrin 7. Cobalt-dihydro-precorrin 6 + S-Adenosyl-L-methionine <=> Cobalt-precorrin 7 + S-Adenosyl-L-homocysteine + CO2 (R07774, EC 2.1.1.196). Catalysed by precorrin-6B C5,15-methyltransferase / cobalt-precorrin-6B C5,C15-methyltransferase: cbiE.
11. Cobalt-precorrin 7 => Cobalt-precorrin 8. Cobalt-precorrin 7 + S-Adenosyl-L-methionine <=> Cobalt-precorrin 8 + S-Adenosyl-L-homocysteine (R07775, EC 2.1.1.289). Catalysed by precorrin-6B C5,15-methyltransferase / cobalt-precorrin-6B C5,C15-methyltransferase: cbiE.
12. Cobalt-precorrin 8 <=> Cobyrinate (R05814, EC 5.4.99.60). Catalysed by precorrin-8X/cobalt-precorrin-8 methylmutase: KF947_02285.
13. Cobyrinate => Cob(II)yrinate a,c diamide. Cobyrinate + 2 L-Glutamine + 2 ATP + 2 H2O <=> Cob(II)yrinate a,c diamide + 2 L-Glutamate + 2 ADP + 2 Orthophosphate (R05815, EC 6.3.5.11). Catalysed by cobyrinic acid a,c-diamide synthase: KF947_02305.

Further reactions:
* Coproporphyrin III => Fe-coproporphyrin III. Fe-coproporphyrin III + 2 H+ <=> Coproporphyrin III + Fe2+ (R11329, EC 4.99.1.9). Catalysed by protoporphyrin/coproporphyrin ferrochelatase: KF947_03745.
* Cob(I)yrinate a,c diamide => Adenosyl cobyrinate a,c diamide. Cob(I)yrinate a,c diamide + ATP <=> Adenosyl cobyrinate a,c diamide + Triphosphate (R05220, EC 2.5.1.17). Catalysed by cob(I)alamin adenosyltransferase: cobO.
* Uroporphyrinogen I => Coproporphyrinogen I. Uroporphyrinogen I <=> Coproporphyrinogen I + 4 CO2 (R04972, EC 4.1.1.37). Catalysed by uroporphyrinogen decarboxylase: hemE.
* Protoporphyrin => Magnesium protoporphyrin. ATP + Protoporphyrin + Magnesium cation + H2O <=> ADP + Orthophosphate + Magnesium protoporphyrin + 2 H+ (R03877, EC 6.6.1.1). Catalysed by magnesium chelatase subunit D: KF947_02315.
* Fe2+ => Fe3+. Oxygen + 4 Fe2+ + 4 H+ <=> 4 Fe3+ + 2 H2O (R00078, EC 1.16.3.1). Catalysed by bacterioferritin: bfr (KF947_14535).
* Heme => Heme O. Heme + H2O + trans,trans-Farnesyl diphosphate <=> Heme O + Diphosphate (R07411, EC 2.5.1.141). Catalysed by heme o synthase: KF947_00110, cyoE (KF947_17110).
* Heme O => Heme A. Heme O + H2O + 2 Acceptor <=> Heme A + 2 Reduced acceptor (R07412, EC 1.17.99.9). Catalysed by heme a synthase: KF947_00105.
* Cob(I)alamin => Cobamide coenzyme. ATP + Cob(I)alamin <=> Triphosphate + Cobamide coenzyme (R01492, EC 2.5.1.17). Catalysed by cob(I)alamin adenosyltransferase: cobO.
* L-Threonine O-3-phosphate => D-1-Aminopropan-2-ol O-phosphate. L-Threonine O-3-phosphate <=> D-1-Aminopropan-2-ol O-phosphate + CO2 (R06530, EC 4.1.1.81). Catalysed by threonine-phosphate decarboxylase: KF947_02400.
* Cobinamide => Adenosyl cobinamide. ATP + Cobinamide <=> Triphosphate + Adenosyl cobinamide (R07268, EC 2.5.1.17). Catalysed by cob(I)alamin adenosyltransferase: cobO.

Modules complete in this genome:
* Heme biosynthesis, plants and bacteria, glutamate => heme (M00121)
* Cobalamin biosynthesis, cobyrinate a,c-diamide => cobalamin (M00122)
